Murein Biosynthesis in Clostridium paraputrificum AGR2156
Subsystem of EMBL GEMs Clostridium paraputrificum AGR2156, a genome-scale metabolic model of Clostridium paraputrificum AGR2156. It holds 7 reactions and 3 genes.
The model file names no subsystems; reactions are grouped by the subsystem or pathway that their identifiers have in BiGG, VMH, KEGG or MetaCyc, so a group may be only a fragment of its pathway.

reaction | equation | compartment | EC | gene rule | PMID
Murein D,D-carboxypeptidase (murein5p3p) (periplasm) | H2O + Two linked disacharide pentapeptide and tripeptide murein units (uncrosslinked, middle of chain) → D-Alanine + Two linked disacharide tetrapeptide and tripeptide murein units (uncrosslinked, middle of chain) | periplasm | 3.4.16.4 | G594_RS0105815 [WP_027097723_1] | -
Murein polymerizing transglycosylase | 2 Undecaprenyl-diphospho-N-acetylmuramoyl-(N-acetylglucosamine)-L-ala-D-glu-meso-2,6-diaminopimeloyl-D-ala-D-ala [cytosol] → 2 H+ [cytosol] + 2 Undecaprenyl diphosphate [cytosol] + Two linked disacharide pentapeptide murein units (uncrosslinked, middle of chain) [periplasm] | several | - | G594_RS0105440 [WP_027097651_1] | -
Murein crosslinking transpeptidase 1A:(A2pm->D-ala) (periplasm) | Two linked disacharide pentapeptide murein units (uncrosslinked, middle of chain) → D-Alanine + Two disacharide linked murein units, pentapeptide crosslinked tetrapeptide (A2pm->D-ala) (middle of chain) | periplasm | - | G594_RS0103345 [WP_027097265_1] | -
Murein D,D-carboxypeptidase (murein5px4p) (periplasm) | H2O + Two disacharide linked murein units, pentapeptide crosslinked tetrapeptide (A2pm->D-ala) (middle of chain) → D-Alanine + Two disacharide linked murein units, tetrapeptide corsslinked tetrapeptide (A2pm->D-ala) (middle of chain) | periplasm | 3.4.16.4 | G594_RS0105815 [WP_027097723_1] | -
Murein crosslinking transpeptidase 1B:(A2pm->A2pm) (periplasm) | Two linked disacharide pentapeptide murein units (uncrosslinked, middle of chain) → D-Alanyl-D-alanine + Two disacharide linked murein units, pentapeptide corsslinked tripeptide (A2pm->A2pm) (middle of chain) | periplasm | - | G594_RS0103345 [WP_027097265_1] | -
Murein D,D-carboxypeptidase (murein5p5p) (periplasm) | H2O + Two linked disacharide pentapeptide murein units (uncrosslinked, middle of chain) → D-Alanine + Two linked disacharide pentapeptide and tetrapeptide murein units (uncrosslinked, middle of chain) | periplasm | 3.4.16.4 | G594_RS0105815 [WP_027097723_1] | -
Murein D,D-carboxypeptidase (murein5p4p) (periplasm) | H2O + Two linked disacharide pentapeptide and tetrapeptide murein units (uncrosslinked, middle of chain) → D-Alanine + Two linked disacharide tetrapeptide murein units (uncrosslinked, middle of chain) | periplasm | 3.4.16.4 | G594_RS0105815 [WP_027097723_1] | -